S-Adenosyl-L-Methionine Biosynthesis (SMP0449187)

Organism: Haemophilus influenzae PittEE
Category: Metabolite Pathway / Metabolic
Propagated by homology from SMP0000857

Description
S-adenosyl-L-methionine biosynthesis(SAM) is synthesized in the cytosol of the cell from L-methionine and ATP. This reaction is catalyzed by methionine adenosyltransferase. L methione is taken up from the environment through a complex reaction coupled transport and then proceeds too synthesize the s adenosylmethionine through a adenosylmethionine synthase. S-adenosylmethionine then interacts with a hydrogen ion through an adenosylmethionine decarboxylase resulting in a carbon dioxide and a S-adenosyl 3-methioninamine. This compound interacts with a putrescine through a spermidine synthase resulting in a spermidine, a hydrogen ion and a S-methyl-5'-thioadenosine. The latter compound is degraded by interacting with a water molecule through a 5' methylthioadenosine nucleosidase resulting in an adenine and a S-methylthioribose which is then release into the environment